Pathway: 2-Oxocarboxylic acid metabolism - Brucella canis SVA13
KEGG pathway bcas01210
Organism: Brucella canis SVA13 (Prokaryotes > Bacteria > Alphaproteobacteria > Brucella)
Projected from a reference pathway through KEGG orthologs, so not all of it need apply to this organism.
Class: Pathway map

[Valine/isoleucine biosynthesis, pyruvate => valine / 2-oxobutanoate => isoleucine (module M00019, complete in this genome)]
1. Pyruvate => (S)-2-Acetolactate. (S)-2-Acetolactate + CO2 <=> 2 Pyruvate (R00226, EC 2.2.1.6). Catalysed by acetolactate synthase I/II/III large subunit: DA85_06660, DA85_15010; acetolactate synthase I/III small subunit: DA85_06655.
2. (S)-2-Acetolactate <=> 3-Hydroxy-3-methyl-2-oxobutanoic acid (R05071, EC 1.1.1.86). Catalysed by ketol-acid reductoisomerase: DA85_06620.
3. 3-Hydroxy-3-methyl-2-oxobutanoic acid => (R)-2,3-Dihydroxy-3-methylbutanoate. (R)-2,3-Dihydroxy-3-methylbutanoate + NADP+ <=> 3-Hydroxy-3-methyl-2-oxobutanoic acid + NADPH + H+ (R04440, EC 1.1.1.86). Catalysed by ketol-acid reductoisomerase: DA85_06620.
* Alternative to steps 2-3: (S)-2-Acetolactate => (R)-2,3-Dihydroxy-3-methylbutanoate. (R)-2,3-Dihydroxy-3-methylbutanoate + NADP+ <=> (S)-2-Acetolactate + NADPH + H+ (R04439, EC 1.1.1.86). Catalysed by ketol-acid reductoisomerase: DA85_06620.
4. (R)-2,3-Dihydroxy-3-methylbutanoate => 3-Methyl-2-oxobutanoic acid. (R)-2,3-Dihydroxy-3-methylbutanoate <=> 3-Methyl-2-oxobutanoic acid + H2O (R04441, EC 4.2.1.9). Catalysed by dihydroxy-acid dehydratase: DA85_00480.
5. 3-Methyl-2-oxobutanoic acid <=> L-Valine. L-Valine + 2-Oxoglutarate <=> 3-Methyl-2-oxobutanoic acid + L-Glutamate (R01214, EC 2.6.1.42). Catalysed by branched-chain amino acid aminotransferase: DA85_13680.
6. New starting compound: 2-Oxobutanoate => (S)-2-Aceto-2-hydroxybutanoate. Pyruvate + 2-Oxobutanoate <=> (S)-2-Aceto-2-hydroxybutanoate + CO2 (R08648, EC 2.2.1.6). Catalysed by acetolactate synthase I/II/III large subunit: DA85_06660, DA85_15010; acetolactate synthase I/III small subunit: DA85_06655.
7. (S)-2-Aceto-2-hydroxybutanoate <=> (R)-3-Hydroxy-3-methyl-2-oxopentanoate (R05069, EC 1.1.1.86). Catalysed by ketol-acid reductoisomerase: DA85_06620.
8. (R)-3-Hydroxy-3-methyl-2-oxopentanoate => (R)-2,3-Dihydroxy-3-methylpentanoate. (R)-2,3-Dihydroxy-3-methylpentanoate + NADP+ <=> (R)-3-Hydroxy-3-methyl-2-oxopentanoate + NADPH + H+ (R05068, EC 1.1.1.86). Catalysed by ketol-acid reductoisomerase: DA85_06620.
9. (R)-2,3-Dihydroxy-3-methylpentanoate => (S)-3-Methyl-2-oxopentanoic acid. (R)-2,3-Dihydroxy-3-methylpentanoate <=> (S)-3-Methyl-2-oxopentanoic acid + H2O (R05070, EC 4.2.1.9). Catalysed by dihydroxy-acid dehydratase: DA85_00480.
10. (S)-3-Methyl-2-oxopentanoic acid <=> L-Isoleucine. L-Isoleucine + 2-Oxoglutarate <=> (S)-3-Methyl-2-oxopentanoic acid + L-Glutamate (R02199, EC 2.6.1.42). Catalysed by branched-chain amino acid aminotransferase: DA85_13680.

[Citrate cycle, first carbon oxidation, oxaloacetate => 2-oxoglutarate (module M00010, complete in this genome)]
1. Oxaloacetate + Acetyl-CoA => Citrate. Citrate + CoA <=> Acetyl-CoA + H2O + Oxaloacetate (R00351, EC 2.3.3.1). Catalysed by citrate synthase: gltA (DA85_05490).
2. Citrate => Isocitrate. Citrate <=> cis-Aconitate + H2O (R01325, EC 4.2.1.3). Catalysed by aconitate hydratase: DA85_00450. Then: Isocitrate <=> cis-Aconitate + H2O (R01900, EC 4.2.1.3). Catalysed by aconitate hydratase: DA85_00450. Alternatively: Citrate <=> Isocitrate (R01324, EC 4.2.1.3). Catalysed by aconitate hydratase: DA85_00450.
3. Isocitrate => 2-Oxoglutarate. Isocitrate + NADP+ <=> Oxalosuccinate + NADPH + H+ (R01899, EC 1.1.1.42). Catalysed by isocitrate dehydrogenase: DA85_05735. Then: Oxalosuccinate <=> 2-Oxoglutarate + CO2 (R00268, EC 1.1.1.42). Catalysed by isocitrate dehydrogenase: DA85_05735. Alternatively: Isocitrate + NADP+ <=> 2-Oxoglutarate + CO2 + NADPH + H+ (R00267, EC 1.1.1.42). Catalysed by isocitrate dehydrogenase: DA85_05735.

[Ornithine biosynthesis, glutamate => ornithine (module M00028, complete in this genome)]
1. L-Glutamate => N-Acetyl-L-glutamate. Acetyl-CoA + L-Glutamate <=> CoA + N-Acetyl-L-glutamate (R00259, EC 2.3.1.1). Catalysed by glutamate N-acetyltransferase / amino-acid N-acetyltransferase: DA85_09310.
2. N-Acetyl-L-glutamate => N-Acetyl-L-glutamate 5-phosphate. ATP + N-Acetyl-L-glutamate <=> ADP + N-Acetyl-L-glutamate 5-phosphate (R02649, EC 2.7.2.8). Catalysed by acetylglutamate kinase: DA85_15400.
3. N-Acetyl-L-glutamate 5-phosphate => N-Acetyl-L-glutamate 5-semialdehyde. N-Acetyl-L-glutamate 5-semialdehyde + Orthophosphate + NADP+ <=> N-Acetyl-L-glutamate 5-phosphate + NADPH + H+ (R03443, EC 1.2.1.38). Catalysed by N-acetyl-gamma-glutamyl-phosphate reductase: DA85_03740.
4. N-Acetyl-L-glutamate 5-semialdehyde => N-Acetylornithine. N-Acetylornithine + 2-Oxoglutarate <=> N-Acetyl-L-glutamate 5-semialdehyde + L-Glutamate (R02283, EC 2.6.1.11). Catalysed by acetylornithine/N-succinyldiaminopimelate aminotransferase: DA85_01475.
5. N-Acetylornithine => L-Ornithine. N-Acetylornithine + L-Glutamate <=> L-Ornithine + N-Acetyl-L-glutamate (R02282, EC 2.3.1.35). Catalysed by glutamate N-acetyltransferase / amino-acid N-acetyltransferase: DA85_09310.

[Leucine biosynthesis, 2-oxoisovalerate => 2-oxoisocaproate (module M00432, complete in this genome)]
1. 3-Methyl-2-oxobutanoic acid + Acetyl-CoA => alpha-Isopropylmalate. alpha-Isopropylmalate + CoA <=> Acetyl-CoA + 3-Methyl-2-oxobutanoic acid + H2O (R01213, EC 2.3.3.13). Catalysed by 2-isopropylmalate synthase: DA85_03215, DA85_03220, DA85_07525.
2. alpha-Isopropylmalate => (2R,3S)-3-Isopropylmalate. alpha-Isopropylmalate <=> 2-Isopropylmaleate + H2O (R03968, EC 4.2.1.33). Catalysed by 3-isopropylmalate/(R)-2-methylmalate dehydratase large subunit: DA85_09150; 3-isopropylmalate/(R)-2-methylmalate dehydratase small subunit: DA85_14690. Then: (2R,3S)-3-Isopropylmalate <=> 2-Isopropylmaleate + H2O (R04001, EC 4.2.1.33). Catalysed by 3-isopropylmalate/(R)-2-methylmalate dehydratase large subunit: DA85_09150; 3-isopropylmalate/(R)-2-methylmalate dehydratase small subunit: DA85_14690.
3. (2R,3S)-3-Isopropylmalate => 4-Methyl-2-oxopentanoate. (2R,3S)-3-Isopropylmalate + NAD+ <=> (2S)-2-Isopropyl-3-oxosuccinate + NADH + H+ (R04426, EC 1.1.1.85). Catalysed by 3-isopropylmalate dehydrogenase: DA85_14730. Then: 4-Methyl-2-oxopentanoate + CO2 <=> (2S)-2-Isopropyl-3-oxosuccinate (R01652). Non-enzymatic.

[Isoleucine biosynthesis, pyruvate => 2-oxobutanoate (module M00535, partly present)]
1. Pyruvate => (R)-2-Methylmalate. Reaction R07399. No gene is listed for this step.
2. (R)-2-Methylmalate => 2-Methylmaleate. (R)-2-Methylmalate <=> 2-Methylmaleate + H2O (R03896, EC 4.2.1.35). Catalysed by 3-isopropylmalate/(R)-2-methylmalate dehydratase large subunit: DA85_09150; 3-isopropylmalate/(R)-2-methylmalate dehydratase small subunit: DA85_14690.
3. 2-Methylmaleate => D-erythro-3-Methylmalate. 2-Methylmaleate + H2O <=> D-erythro-3-Methylmalate (R03898, EC 4.2.1.35). Catalysed by 3-isopropylmalate/(R)-2-methylmalate dehydratase large subunit: DA85_09150; 3-isopropylmalate/(R)-2-methylmalate dehydratase small subunit: DA85_14690.
4. D-erythro-3-Methylmalate => 2-Oxobutanoate. 2-Oxobutanoate + CO2 + NADH + H+ <=> D-erythro-3-Methylmalate + NAD+ (R00994, EC 1.1.1.85). Catalysed by 3-isopropylmalate dehydrogenase: DA85_14730.

[Further reactions]
* L-Aspartate => 4-Phospho-L-aspartate. ATP + L-Aspartate <=> ADP + 4-Phospho-L-aspartate (R00480, EC 2.7.2.4). Catalysed by aspartate kinase: DA85_08985.
* 4-Phospho-L-aspartate => L-Aspartate 4-semialdehyde. L-Aspartate 4-semialdehyde + Orthophosphate + NADP+ <=> 4-Phospho-L-aspartate + NADPH + H+ (R02291, EC 1.2.1.11). Catalysed by aspartate-semialdehyde dehydrogenase: DA85_14710.
* Links 2-Oxoglutarate + L-Phenylalanine and L-Glutamate + Phenylpyruvate. L-Phenylalanine + 2-Oxoglutarate <=> Phenylpyruvate + L-Glutamate (R00694, EC 2.6.1.1). Catalysed by aspartate aminotransferase: DA85_07165.
* Links 2-Oxoglutarate + L-Tyrosine and L-Glutamate + 3-(4-Hydroxyphenyl)pyruvate. L-Tyrosine + 2-Oxoglutarate <=> 3-(4-Hydroxyphenyl)pyruvate + L-Glutamate (R00734, EC 2.6.1.1). Catalysed by aspartate aminotransferase: DA85_07165.
* 2-Oxoglutarate => Succinyl-CoA. 2-Oxoglutarate + CoA + NAD+ <=> Succinyl-CoA + CO2 + NADH + H+ (R08549, EC 1.2.1.105). Catalysed by 2-oxoglutarate dehydrogenase E1 component: sucA (DA85_09235); dihydrolipoyl dehydrogenase: DA85_05390, DA85_09210, DA85_12995; 2-oxoglutarate dehydrogenase E2 component (dihydrolipoamide succinyltransferase): DA85_09230.
* 2-Oxoadipate => Glutaryl-CoA. 2-Oxoadipate + CoA + NAD+ <=> Glutaryl-CoA + CO2 + NADH + H+ (R01933, EC 1.2.1.-). Catalysed by dihydrolipoyl dehydrogenase: DA85_05390, DA85_09210, DA85_12995; 2-oxoglutarate dehydrogenase E2 component (dihydrolipoamide succinyltransferase): DA85_09230.
* Pyruvate => Acetyl-CoA. Pyruvate + CoA + NAD+ <=> Acetyl-CoA + CO2 + NADH + H+ (R00209, EC 1.2.1.104). Catalysed by pyruvate dehydrogenase E1 component subunit alpha: DA85_05405; pyruvate dehydrogenase E1 component subunit beta: DA85_05400; dihydrolipoyl dehydrogenase: DA85_05390, DA85_09210, DA85_12995; pyruvate dehydrogenase E2 component (dihydrolipoyllysine-residue acetyltransferase): DA85_05395, DA85_10690.
* 3-Methyl-2-oxobutanoic acid => 2-Methylpropanoyl-CoA. 3-Methyl-2-oxobutanoic acid + CoA + NAD+ <=> 2-Methylpropanoyl-CoA + CO2 + NADH + H+ (R01210, EC 1.2.1.25). Catalysed by 2-oxoisovalerate dehydrogenase E1 component subunit alpha: DA85_12980; 2-oxoisovalerate dehydrogenase E1 component subunit beta: DA85_12985; dihydrolipoyl dehydrogenase: DA85_05390, DA85_09210, DA85_12995; 2-oxoisovalerate dehydrogenase E2 component (dihydrolipoyl transacylase): DA85_12990; 2-oxoisovalerate dehydrogenase E1 component: DA85_10685, DA85_15685.
* 2-Oxobutanoate <=> (S)-2-Aminobutanoate. (S)-2-Aminobutanoate + 2-Oxoglutarate <=> 2-Oxobutanoate + L-Glutamate (R10991, EC 2.6.1.42). Catalysed by branched-chain amino acid aminotransferase: DA85_13680.
* (S)-3-Methyl-2-oxopentanoic acid => (S)-2-Methylbutanoyl-CoA. (S)-3-Methyl-2-oxopentanoic acid + CoA + NAD+ <=> (S)-2-Methylbutanoyl-CoA + CO2 + NADH + H+ (R03171, EC 1.2.1.25). Catalysed by 2-oxoisovalerate dehydrogenase E1 component subunit alpha: DA85_12980; 2-oxoisovalerate dehydrogenase E1 component subunit beta: DA85_12985; dihydrolipoyl dehydrogenase: DA85_05390, DA85_09210, DA85_12995; 2-oxoisovalerate dehydrogenase E2 component (dihydrolipoyl transacylase): DA85_12990; 2-oxoisovalerate dehydrogenase E1 component: DA85_10685, DA85_15685.
* Oxaloacetate <=> L-Aspartate. L-Aspartate + 2-Oxoglutarate <=> Oxaloacetate + L-Glutamate (R00355, EC 2.6.1.1). Catalysed by aspartate aminotransferase: DA85_07165.
* alpha-Isopropylmalate => (2R,3S)-3-Isopropylmalate. (2R,3S)-3-Isopropylmalate <=> alpha-Isopropylmalate (R10170, EC 4.2.1.33). Catalysed by 3-isopropylmalate/(R)-2-methylmalate dehydratase large subunit: DA85_09150; 3-isopropylmalate/(R)-2-methylmalate dehydratase small subunit: DA85_14690.
* (2R,3S)-3-Isopropylmalate => 4-Methyl-2-oxopentanoate. (2R,3S)-3-Isopropylmalate + NAD+ <=> 4-Methyl-2-oxopentanoate + CO2 + NADH + H+ (R10052, EC 1.1.1.85). Catalysed by 3-isopropylmalate dehydrogenase: DA85_14730.
* 4-Methyl-2-oxopentanoate <=> L-Leucine. L-Leucine + 2-Oxoglutarate <=> 4-Methyl-2-oxopentanoate + L-Glutamate (R01090, EC 2.6.1.42). Catalysed by branched-chain amino acid aminotransferase: DA85_13680.
* 4-Methyl-2-oxopentanoate => 3-Methylbutanoyl-CoA. 4-Methyl-2-oxopentanoate + CoA + NAD+ <=> 3-Methylbutanoyl-CoA + CO2 + NADH + H+ (R01651, EC 1.2.1.25). Catalysed by 2-oxoisovalerate dehydrogenase E1 component subunit alpha: DA85_12980; 2-oxoisovalerate dehydrogenase E1 component subunit beta: DA85_12985; dihydrolipoyl dehydrogenase: DA85_05390, DA85_09210, DA85_12995; 2-oxoisovalerate dehydrogenase E2 component (dihydrolipoyl transacylase): DA85_12990; 2-oxoisovalerate dehydrogenase E1 component: DA85_10685, DA85_15685.
* 2-(2'-Methylthio)ethylmalic acid <=> 3-(2'-Methylthio)ethylmalic acid (R08620, EC 4.2.1.170). Catalysed by 3-isopropylmalate/(R)-2-methylmalate dehydratase large subunit: DA85_09150.
* Links 2-Oxo-5-methylthiopentanoic acid and Homomethionine. 2-Oxo-5-methylthiopentanoic acid + L-Amino acid <=> Homomethionine + 2-Oxo acid (R08622, EC 2.6.1.-). Catalysed by branched-chain amino acid aminotransferase: DA85_13680.
* 2-(3'-Methylthio)propylmalic acid <=> 3-(3'-Methylthio)propylmalic acid (R08624, EC 4.2.1.170). Catalysed by 3-isopropylmalate/(R)-2-methylmalate dehydratase large subunit: DA85_09150.
* Links 2-Oxo-6-methylthiohexanoic acid and Dihomomethionine. 2-Oxo-6-methylthiohexanoic acid + L-Amino acid <=> Dihomomethionine + 2-Oxo acid (R08626, EC 2.6.1.-). Catalysed by branched-chain amino acid aminotransferase: DA85_13680.
* 2-(4'-Methylthio)butylmalic acid <=> 3-(4'-Methylthio)butylmalic acid (R08628, EC 4.2.1.170). Catalysed by 3-isopropylmalate/(R)-2-methylmalate dehydratase large subunit: DA85_09150.
* 2-(5'-Methylthio)pentylmalic acid <=> 3-(5'-Methylthio)pentylmalic acid (R08634, EC 4.2.1.170). Catalysed by 3-isopropylmalate/(R)-2-methylmalate dehydratase large subunit: DA85_09150.
* 2-(6'-Methylthio)hexylmalic acid <=> 3-(6'-Methylthio)hexylmalic acid (R08641, EC 4.2.1.170). Catalysed by 3-isopropylmalate/(R)-2-methylmalate dehydratase large subunit: DA85_09150.
* 2-(7'-Methylthio)heptylmalic acid <=> 3-(7'-Methylthio)heptylmalic acid (R08645, EC 4.2.1.170). Catalysed by 3-isopropylmalate/(R)-2-methylmalate dehydratase large subunit: DA85_09150.

[Modules complete in this genome]
* Valine/isoleucine biosynthesis, pyruvate => valine / 2-oxobutanoate => isoleucine (M00019)
* Ornithine biosynthesis, glutamate => ornithine (M00028)
* Citrate cycle, first carbon oxidation, oxaloacetate => 2-oxoglutarate (M00010)
* Citrate cycle, second carbon oxidation, 2-oxoglutarate => oxaloacetate (M00011)
* Leucine biosynthesis, 2-oxoisovalerate => 2-oxoisocaproate (M00432)
* Pyruvate oxidation, pyruvate => acetyl-CoA (M00307)
